# Nitrogen cycle - Campylobacter subantarcticus LMG 24374
KEGG pathway csm01310
Organism: Campylobacter subantarcticus LMG 24374 (Prokaryotes > Bacteria > Campylobacterota > Campylobacter)
Genes are placed on KEGG's reference pathway by orthology. The organism may not use every step.
Class: Pathway map

This map is essentially the same as map00910 Nitrogen metabolism, but an emphasis here is how chemical compounds are transformed as a biogeochemical cycle and how different microorganisms are involved in specific transformation processes represented by KEGG module M numbers. They include: nitrogen fixation of converting atmospheric nitrogen to ammonia by diazotrophs, such as Rhizobium and Klebsiella, nitrification or oxidation of ammonia to nitrite and nitrate by denitrifying bacteria, such as Nitrosospira, denitrification or reduction of nitrate ultimately to molecular nitrogen by denitrifying bacteria, such as Pseudomonas, dissimilatory nitrate reduction from nitrate to ammonia by many bacteria including Enterobacteria, and annamox or anaerobic ammonium oxidation for conversion of nitrite and ammonium ion directly to molecular nitrogen by certain Planctomycetota. In the nitrogen cycle, eukaryotes are involved only in the energy-consuming assimilatory nitrate reduction. More details of organism groups responsible for each transformation step can be viewed from Taxonomy mapping.

Dissimilatory nitrate reduction, nitrate => ammonia (module M00530, complete in this genome):
1. Nitrate => Nitrite. Nitrite + Acceptor + H2O <=> Nitrate + Reduced acceptor (R00798, EC 1.7.99.-). Catalysed by nitrate reductase (cytochrome): napA (CSUB8521_1183); nitrate reductase (cytochrome), electron transfer subunit: napB (CSUB8521_1180). Alternatively: 2 Ferrocytochrome + Nitrate <=> 2 Ferricytochrome + Nitrite + H2O (R03071, EC 1.9.6.1). Catalysed by nitrate reductase (cytochrome): napA.
2. Nitrite => Ammonia. Ammonia + 2 H2O + 6 Ferricytochrome c <=> Nitrite + 6 Ferrocytochrome c + 6 H+ (R05712, EC 1.7.2.2). Catalysed by nitrite reductase (cytochrome c-552): nrfA (CSUB8521_1189); cytochrome c nitrite reductase small subunit: nrfH (CSUB8521_1188).

Modules complete in this genome:
- Dissimilatory nitrate reduction, nitrate => ammonia (M00530)
